Pathway: Metabolic pathways - Blautia massiliensis (part 3 of 5)
KEGG pathway bmas01100
Organism: Blautia massiliensis (Prokaryotes > Bacteria > Clostridia > Blautia)
Derived from the reference map by orthology, which does not show that the pathway is active here.

## Shikimate pathway, phosphoenolpyruvate + erythrose-4P => chorismate (module M00022, partly present)
Step 2: 2-Dehydro-3-deoxy-D-arabino-heptonate 7-phosphate <=> 3-Dehydroquinate. 2-Dehydro-3-deoxy-D-arabino-heptonate 7-phosphate <=> 3-Dehydroquinate + Orthophosphate (R03083, EC 4.2.3.4). Catalysed by 3-dehydroquinate synthase: aroB (LK422_07135).
Step 3: 3-Dehydroquinate <=> 3-Dehydroshikimate. 3-Dehydroquinate <=> 3-Dehydroshikimate + H2O (R03084, EC 4.2.1.10). Catalysed by 3-dehydroquinate dehydratase I: aroD (LK422_12455).
Step 4: 3-Dehydroshikimate <=> Shikimate. Reaction R02413. No gene is listed for this step.
Step 5: Shikimate <=> Shikimate 3-phosphate. ATP + Shikimate <=> ADP + Shikimate 3-phosphate (R02412, EC 2.7.1.71). Catalysed by shikimate kinase: LK422_11235, LK422_12490, LK422_16650.
Step 6: Shikimate 3-phosphate <=> 5-O-(1-Carboxyvinyl)-3-phosphoshikimate. Phosphoenolpyruvate + Shikimate 3-phosphate <=> Orthophosphate + 5-O-(1-Carboxyvinyl)-3-phosphoshikimate (R03460, EC 2.5.1.19). Catalysed by 3-phosphoshikimate 1-carboxyvinyltransferase: aroA (LK422_06690).
Step 7: 5-O-(1-Carboxyvinyl)-3-phosphoshikimate <=> Chorismate. 5-O-(1-Carboxyvinyl)-3-phosphoshikimate <=> Chorismate + Orthophosphate (R01714, EC 4.2.3.5). Catalysed by chorismate synthase: aroC (LK422_06415).

## Thiamine biosynthesis, prokaryotes, AIR (+ DXP/tyrosine) => TMP/TPP (module M00127, partly present)
Step 1: Sulfur-carrier protein <=> Adenylyl-[sulfur-carrier protein]. Reaction R07459. No gene is listed for this step.
Step 2: Adenylyl-[sulfur-carrier protein] <=> Thiocarboxy-[sulfur-carrier protein]. [Enzyme]-S-sulfanylcysteine + Adenylyl-[sulfur-carrier protein] + Reduced acceptor <=> AMP + Thiocarboxy-[sulfur-carrier protein] + [Enzyme]-cysteine + Acceptor (R07461, EC 2.8.1.4). Catalysed by tRNA uracil 4-sulfurtransferase: thiI (LK422_12275).
Step 3: New starting compound: L-Tyrosine <=> Iminoglycine. L-Tyrosine + S-Adenosyl-L-methionine + Reduced acceptor <=> Iminoglycine + 4-Cresol + 5'-Deoxyadenosine + L-Methionine + Acceptor (R10246, EC 4.1.99.19). Catalysed by 2-iminoacetate synthase: thiH (LK422_16890).
Step 4: 1-Deoxy-D-xylulose 5-phosphate + Iminoglycine + Thiocarboxy-[sulfur-carrier protein] <=> 2-[(2R,5Z)-2-Carboxy-4-methylthiazol-5(2H)-ylidene]ethyl phosphate. 1-Deoxy-D-xylulose 5-phosphate + Iminoglycine + Thiocarboxy-[sulfur-carrier protein] <=> 2-[(2R,5Z)-2-Carboxy-4-methylthiazol-5(2H)-ylidene]ethyl phosphate + Sulfur-carrier protein + 2 H2O (R10247, EC 2.8.1.10). Catalysed by thiazole synthase: LK422_16885.
Step 5: 2-[(2R,5Z)-2-Carboxy-4-methylthiazol-5(2H)-ylidene]ethyl phosphate <=> 2-(2-Carboxy-4-methylthiazol-5-yl)ethyl phosphate. Reaction R09977. No gene is listed for this step.
Step 6: New starting compound: Aminoimidazole ribotide <=> 4-Amino-2-methyl-5-(phosphooxymethyl)pyrimidine. Aminoimidazole ribotide + S-Adenosyl-L-methionine <=> 4-Amino-2-methyl-5-(phosphooxymethyl)pyrimidine + 5'-Deoxyadenosine + L-Methionine + Formate + CO (R03472, EC 4.1.99.17). Catalysed by phosphomethylpyrimidine synthase: thiC (LK422_14845).
Step 7: 4-Amino-2-methyl-5-(phosphooxymethyl)pyrimidine <=> 4-Amino-5-hydroxymethyl-2-methylpyrimidine diphosphate. Reaction R04509 (thiD), as in step 3 of module M00899.
Step 8: 4-Amino-5-hydroxymethyl-2-methylpyrimidine diphosphate + 2-(2-Carboxy-4-methylthiazol-5-yl)ethyl phosphate <=> Thiamin monophosphate. 4-Amino-5-hydroxymethyl-2-methylpyrimidine diphosphate + 2-(2-Carboxy-4-methylthiazol-5-yl)ethyl phosphate <=> Thiamin monophosphate + Diphosphate + CO2 (R10712, EC 2.5.1.3). Catalysed by thiamine-phosphate pyrophosphorylase: thiE.
Step 9: Thiamin monophosphate <=> Thiamin diphosphate. Reaction R00617. No gene is listed for this step.

## Heme biosynthesis, plants and bacteria, glutamate => heme (module M00121, partly present)
Step 1: L-Glutamate <=> L-Glutamyl-tRNA(Glu). tRNA(Glu) + L-Glutamate + ATP <=> L-Glutamyl-tRNA(Glu) + Diphosphate + AMP (R05578, EC 6.1.1.17). Catalysed by glutamyl-tRNA synthetase: gltX (LK422_11210).
Step 2: L-Glutamyl-tRNA(Glu) <=> (S)-4-Amino-5-oxopentanoate. L-Glutamyl-tRNA(Glu) + NADPH + H+ <=> (S)-4-Amino-5-oxopentanoate + tRNA(Glu) + NADP+ (R04109, EC 1.2.1.70). Catalysed by glutamyl-tRNA reductase: hemA (LK422_06380).
Step 3: (S)-4-Amino-5-oxopentanoate <=> 5-Aminolevulinate. 5-Aminolevulinate <=> (S)-4-Amino-5-oxopentanoate (R02272, EC 5.4.3.8). Catalysed by glutamate-1-semialdehyde 2,1-aminomutase: hemL (LK422_06405).
Step 4: 5-Aminolevulinate <=> Porphobilinogen. 2 5-Aminolevulinate <=> Porphobilinogen + 2 H2O (R00036, EC 4.2.1.24). Catalysed by porphobilinogen synthase: hemB (LK422_06400).
Step 5: Porphobilinogen <=> Hydroxymethylbilane. 4 Porphobilinogen + H2O <=> Hydroxymethylbilane + 4 Ammonia (R00084, EC 2.5.1.61). Catalysed by hydroxymethylbilane synthase: hemC (LK422_06390).
Step 6: Hydroxymethylbilane <=> Uroporphyrinogen III. Hydroxymethylbilane <=> Uroporphyrinogen III + H2O (R03165, EC 4.2.1.75). Catalysed by uroporphyrinogen III methyltransferase / synthase: cobA.
Step 7: Uroporphyrinogen III <=> Coproporphyrinogen III. Reaction R03197. No gene is listed for this step.
Step 8: Coproporphyrinogen III <=> Protoporphyrinogen IX. Reaction R03220 or R06895. No gene is listed for this step.
Step 9: Protoporphyrinogen IX <=> Protoporphyrin. Reaction R03222 or R09489 or R12605. No gene is listed for this step.
Step 10: Protoporphyrin <=> Heme. Reaction R00310. No gene is listed for this step.

## Pimeloyl-ACP biosynthesis, BioC-BioH pathway, malonyl-ACP => pimeloyl-ACP (module M00572, partly present)
Step 1: Malonyl-[acyl-carrier protein] <=> Malonyl-[acp] methyl ester. Reaction R09543. No gene is listed for this step.
Step 2: Malonyl-[acp] methyl ester <=> 3-Ketoglutaryl-[acp] methyl ester. Malonyl-[acp] methyl ester + Malonyl-[acyl-carrier protein] <=> 3-Ketoglutaryl-[acp] methyl ester + CO2 + Acyl-carrier protein (R10115, EC 2.3.1.179). Catalysed by 3-oxoacyl-[acyl-carrier-protein] synthase II: fabF.
Step 3: 3-Ketoglutaryl-[acp] methyl ester <=> 3-Hydroxyglutaryl-[acp] methyl ester. 3-Ketoglutaryl-[acp] methyl ester + NADPH + H+ <=> 3-Hydroxyglutaryl-[acp] methyl ester + NADP+ (R10116, EC 1.1.1.100). Catalysed by 3-oxoacyl-[acyl-carrier protein] reductase: fabG.
Step 4: 3-Hydroxyglutaryl-[acp] methyl ester <=> Enoylglutaryl-[acp] methyl ester. 3-Hydroxyglutaryl-[acp] methyl ester <=> Enoylglutaryl-[acp] methyl ester + H2O (R10117, EC 4.2.1.59). Catalysed by 3-hydroxyacyl-[acyl-carrier-protein] dehydratase: fabZ.
Step 5: Enoylglutaryl-[acp] methyl ester <=> Glutaryl-[acp] methyl ester. Reaction R10118. No gene is listed for this step.
Step 6: Glutaryl-[acp] methyl ester <=> 3-Ketopimeloyl-[acp] methyl ester. Glutaryl-[acp] methyl ester + Malonyl-[acyl-carrier protein] <=> 3-Ketopimeloyl-[acp] methyl ester + CO2 + Acyl-carrier protein (R10119, EC 2.3.1.179). Catalysed by 3-oxoacyl-[acyl-carrier-protein] synthase II: fabF.
Step 7: 3-Ketopimeloyl-[acp] methyl ester <=> 3-Hydroxypimeloyl-[acp] methyl ester. 3-Ketopimeloyl-[acp] methyl ester + NADPH + H+ <=> 3-Hydroxypimeloyl-[acp] methyl ester + NADP+ (R10120, EC 1.1.1.100). Catalysed by 3-oxoacyl-[acyl-carrier protein] reductase: fabG.
Step 8: 3-Hydroxypimeloyl-[acp] methyl ester <=> Enoylpimeloyl-[acp] methyl ester. 3-Hydroxypimeloyl-[acp] methyl ester <=> Enoylpimeloyl-[acp] methyl ester + H2O (R10121, EC 4.2.1.59). Catalysed by 3-hydroxyacyl-[acyl-carrier-protein] dehydratase: fabZ.
Step 9: Enoylpimeloyl-[acp] methyl ester <=> Pimeloyl-[acyl-carrier protein] methyl ester. Reaction R10122. No gene is listed for this step.
Step 10: Pimeloyl-[acyl-carrier protein] methyl ester <=> Pimeloyl-[acyl-carrier protein]. Reaction R09725. No gene is listed for this step.

## UDP-MurNAc biosynthesis, Fru-6P => UDP-MurNAc (module M00995, partly present)
Step 1: D-Fructose 6-phosphate <=> D-Glucosamine 6-phosphate. L-Glutamine + D-Fructose 6-phosphate <=> L-Glutamate + D-Glucosamine 6-phosphate (R00768, EC 2.6.1.16). Catalysed by glutamine---fructose-6-phosphate transaminase (isomerizing): glmS (LK422_03610), glmS (LK422_04935), glmS (LK422_06595).
Step 2: D-Glucosamine 6-phosphate <=> alpha-D-Glucosamine 1-phosphate. alpha-D-Glucosamine 1-phosphate <=> D-Glucosamine 6-phosphate (R02060, EC 5.4.2.10). Catalysed by phosphoglucosamine mutase: glmM (LK422_03605), glmM (LK422_04930), glmM (LK422_14530).
Step 3: alpha-D-Glucosamine 1-phosphate <=> N-Acetyl-alpha-D-glucosamine 1-phosphate. Acetyl-CoA + alpha-D-Glucosamine 1-phosphate <=> CoA + N-Acetyl-alpha-D-glucosamine 1-phosphate (R05332, EC 2.3.1.157). Catalysed by glucosamine-1-phosphate N-acetyltransferase: LK422_05040.
Step 4: N-Acetyl-alpha-D-glucosamine 1-phosphate <=> UDP-N-acetyl-alpha-D-glucosamine. Reaction R00416. No gene is listed for this step.
Step 5: UDP-N-acetyl-alpha-D-glucosamine <=> UDP-N-acetyl-3-(1-carboxyvinyl)-D-glucosamine. Phosphoenolpyruvate + UDP-N-acetyl-alpha-D-glucosamine <=> UDP-N-acetyl-3-(1-carboxyvinyl)-D-glucosamine + Orthophosphate (R00660, EC 2.5.1.7). Catalysed by UDP-N-acetylglucosamine 1-carboxyvinyltransferase: murA (LK422_14275), LK422_16655.
Step 6: UDP-N-acetyl-3-(1-carboxyvinyl)-D-glucosamine <=> UDP-N-acetylmuramate. UDP-N-acetylmuramate + NAD+ <=> UDP-N-acetyl-3-(1-carboxyvinyl)-D-glucosamine + NADH + H+ (R03191, EC 1.3.1.98). Catalysed by UDP-N-acetylmuramate dehydrogenase: murB (LK422_13075). Alternatively: UDP-N-acetylmuramate + NADP+ <=> UDP-N-acetyl-3-(1-carboxyvinyl)-D-glucosamine + NADPH + H+ (R03192, EC 1.3.1.98). Catalysed by UDP-N-acetylmuramate dehydrogenase: murB.

## Guanine ribonucleotide biosynthesis, IMP => GDP,GTP (module M00050, partly present)
Step 1: IMP <=> Xanthosine 5'-phosphate. IMP + NAD+ + H2O <=> Xanthosine 5'-phosphate + NADH + H+ (R01130, EC 1.1.1.205). Catalysed by IMP dehydrogenase: guaB (LK422_11695).
Step 2: Xanthosine 5'-phosphate <=> GMP. ATP + Xanthosine 5'-phosphate + Ammonia <=> AMP + Diphosphate + GMP (R01230, EC 6.3.5.2). Catalysed by GMP synthase (glutamine-hydrolysing): guaA (LK422_00520). Alternatively: ATP + Xanthosine 5'-phosphate + L-Glutamine + H2O <=> AMP + Diphosphate + GMP + L-Glutamate (R01231, EC 6.3.5.2). Catalysed by GMP synthase (glutamine-hydrolysing): guaA.
Step 3: GMP <=> GDP. ATP + GMP <=> ADP + GDP (R00332, EC 2.7.4.8). Catalysed by guanylate kinase: gmk (LK422_06780).
Step 4: GDP <=> GTP. Reaction R00330. No gene is listed for this step.

## Pantothenate biosynthesis, valine/L-aspartate => pantothenate (module M00119, partly present)
Step 1: L-Valine <=> 3-Methyl-2-oxobutanoic acid. Reaction R01214 (LK422_11770), as in step 5 of module M00019.
Step 2: 3-Methyl-2-oxobutanoic acid <=> 2-Dehydropantoate. Reaction R01226. No gene is listed for this step.
Step 3: 2-Dehydropantoate <=> (R)-Pantoate. (R)-Pantoate + NADP+ <=> 2-Dehydropantoate + NADPH + H+ (R02472, EC 1.1.1.169). Catalysed by 2-dehydropantoate 2-reductase: LK422_12005, LK422_15630.
Step 4: New starting compound: L-Aspartate <=> beta-Alanine. L-Aspartate <=> beta-Alanine + CO2 (R00489, EC 4.1.1.11). Catalysed by aspartate 1-decarboxylase: LK422_14860.
Step 5: (R)-Pantoate + beta-Alanine <=> Pantothenate. ATP + (R)-Pantoate + beta-Alanine <=> AMP + Diphosphate + Pantothenate (R02473, EC 6.3.2.1). Catalysed by pantoate--beta-alanine ligase: panC (LK422_14855).

## Fatty acid biosynthesis, initiation (module M00082, partly present)
Step 1: Acetyl-CoA <=> Malonyl-CoA. ATP + Acetyl-CoA + HCO3- <=> ADP + Orthophosphate + Malonyl-CoA (R00742, EC 6.4.1.2). Catalysed by acetyl-CoA carboxylase, biotin carboxylase subunit: LK422_02030; acetyl-CoA carboxylase biotin carboxyl carrier protein: accB (LK422_02020).
Step 2: Malonyl-CoA <=> Malonyl-[acyl-carrier protein]. Malonyl-CoA + Acyl-carrier protein <=> CoA + Malonyl-[acyl-carrier protein] (R01626, EC 2.3.1.39). Catalysed by [acyl-carrier-protein] S-malonyltransferase: fabD (LK422_02005).
Step 3: From the substrate of step 1: Acetyl-CoA <=> Acetyl-[acyl-carrier protein]. Reaction R01624. No gene is listed for this step.
Step 4: Acetyl-[acyl-carrier protein] + Malonyl-[acyl-carrier protein] <=> Acetoacetyl-[acp]. Reaction R04355 (fabF), as in step 1 of module M00083.
Alternative to steps 3-4: Acetyl-CoA + Malonyl-[acyl-carrier protein] <=> Acetoacetyl-[acp]. Acetyl-CoA + Malonyl-[acyl-carrier protein] <=> Acetoacetyl-[acp] + CoA + CO2 (R10707, EC 2.3.1.180). Catalysed by 3-oxoacyl-[acyl-carrier-protein] synthase III: LK422_01995.

## Semi-phosphorylative Entner-Doudoroff pathway, gluconate => glycerate-3P (module M00308, partly present)
Step 1: D-Gluconic acid <=> 2-Dehydro-3-deoxy-D-gluconate. Reaction R01538. No gene is listed for this step.
Step 2: 2-Dehydro-3-deoxy-D-gluconate <=> 2-Dehydro-3-deoxy-6-phospho-D-gluconate. ATP + 2-Dehydro-3-deoxy-D-gluconate <=> ADP + 2-Dehydro-3-deoxy-6-phospho-D-gluconate (R01541, EC 2.7.1.45). Catalysed by 2-dehydro-3-deoxygluconokinase: LK422_13205, LK422_16090.
Step 3: 2-Dehydro-3-deoxy-6-phospho-D-gluconate <=> D-Glyceraldehyde 3-phosphate + Pyruvate (R05605, EC 4.1.2.14). Catalysed by 2-dehydro-3-deoxyphosphogluconate aldolase / (4S)-4-hydroxy-2-oxoglutarate aldolase: LK422_13200, LK422_16095.
Step 4: D-Glyceraldehyde 3-phosphate <=> 3-Phospho-D-glyceroyl phosphate. Reaction R01061 (gap), as in step 6 of module M00001.
Step 5: 3-Phospho-D-glyceroyl phosphate <=> 3-Phospho-D-glycerate. Reaction R01512 (LK422_12605), as in step 7 of module M00001.

## Adenine ribonucleotide degradation, AMP => Urate (module M00958, partly present)
Step 1: AMP <=> IMP. Reaction R00181. No gene is listed for this step.
Step 2: IMP <=> Inosine. IMP + H2O <=> Inosine + Orthophosphate (R01126, EC 3.1.3.5). Catalysed by 5'-nucleotidase: LK422_12370.
Step 3: From the substrate of step 1: AMP <=> Adenosine. AMP + H2O <=> Adenosine + Orthophosphate (R00183, EC 3.1.3.5). Catalysed by 5'-nucleotidase: LK422_12370.
Step 4: Adenosine <=> Inosine. Adenosine + H2O <=> Inosine + Ammonia (R01560, EC 3.5.4.4). Catalysed by adenosine deaminase: add (LK422_08440).
Step 5: Inosine <=> Hypoxanthine. Inosine + Orthophosphate <=> Hypoxanthine + alpha-D-Ribose 1-phosphate (R01863, EC 2.4.2.1). Catalysed by purine-nucleoside phosphorylase: LK422_16005.
Step 6: Hypoxanthine <=> Xanthine. Reaction R01768 or R01769. No gene is listed for this step.
Step 7: Xanthine <=> Urate. Reaction R02103 or R02107. No gene is listed for this step.

## Tyrosine biosynthesis, chorismate => HPP => tyrosine (module M00025, partly present)
Step 1: Chorismate <=> Prephenate (R01715, EC 5.4.99.5). Catalysed by chorismate mutase: LK422_14990.
Step 2: Prephenate <=> 3-(4-Hydroxyphenyl)pyruvate. Prephenate + NAD+ <=> 3-(4-Hydroxyphenyl)pyruvate + CO2 + NADH + H+ (R01728, EC 1.3.1.12). Catalysed by prephenate dehydrogenase: LK422_06695.
Step 3: 3-(4-Hydroxyphenyl)pyruvate <=> L-Tyrosine. L-Tyrosine + 2-Oxoglutarate <=> 3-(4-Hydroxyphenyl)pyruvate + L-Glutamate (R00734, EC 2.6.1.1, 2.6.1.9). Catalysed by histidinol-phosphate aminotransferase: hisC; aspartate aminotransferase: LK422_15065.

## C10-C20 isoprenoid biosynthesis, bacteria (module M00364, partly present)
Step 1: Dimethylallyl diphosphate + Isopentenyl diphosphate <=> Geranyl diphosphate. Dimethylallyl diphosphate + Isopentenyl diphosphate <=> Diphosphate + Geranyl diphosphate (R01658, EC 2.5.1.1). Catalysed by geranylgeranyl diphosphate synthase, type II: LK422_11125.
Step 2: Geranyl diphosphate + Isopentenyl diphosphate <=> trans,trans-Farnesyl diphosphate. Geranyl diphosphate + Isopentenyl diphosphate <=> Diphosphate + trans,trans-Farnesyl diphosphate (R02003, EC 2.5.1.10). Catalysed by geranylgeranyl diphosphate synthase, type II: LK422_11125.
Step 3: trans,trans-Farnesyl diphosphate + Isopentenyl diphosphate <=> Geranylgeranyl diphosphate. trans,trans-Farnesyl diphosphate + Isopentenyl diphosphate <=> Diphosphate + Geranylgeranyl diphosphate (R02061, EC 2.5.1.29). Catalysed by geranylgeranyl diphosphate synthase, type II: LK422_11125.

## Adenine ribonucleotide biosynthesis, IMP => ADP,ATP (module M00049, partly present)
Step 1: IMP <=> N6-(1,2-Dicarboxyethyl)-AMP. GTP + IMP + L-Aspartate <=> GDP + Orthophosphate + N6-(1,2-Dicarboxyethyl)-AMP (R01135, EC 6.3.4.4). Catalysed by adenylosuccinate synthase: LK422_12170.
Step 2: N6-(1,2-Dicarboxyethyl)-AMP <=> AMP. N6-(1,2-Dicarboxyethyl)-AMP <=> Fumarate + AMP (R01083, EC 4.3.2.2). Catalysed by adenylosuccinate lyase: purB.
Step 3: AMP <=> ADP. ATP + AMP <=> 2 ADP (R00127, EC 2.7.4.3). Catalysed by adenylate kinase: LK422_12940.
Step 4: ADP <=> ATP. Reaction R00331. No gene is listed for this step.

## Pyrimidine ribonucleotide biosynthesis, UMP => UDP/UTP,CDP/CTP (module M00052, partly present)
Step 1: UMP <=> UDP. ATP + UMP <=> ADP + UDP (R00158, EC 2.7.4.22). Catalysed by uridylate kinase: pyrH (LK422_05925).
Step 2: UDP <=> UTP. Reaction R00156. No gene is listed for this step.
Step 3: UTP <=> CTP. ATP + UTP + Ammonia <=> ADP + Orthophosphate + CTP (R00571, EC 6.3.4.2). Catalysed by CTP synthase: LK422_05135. Alternatively: ATP + UTP + L-Glutamine + H2O <=> ADP + Orthophosphate + CTP + L-Glutamate (R00573, EC 6.3.4.2). Catalysed by CTP synthase: LK422_05135.
Step 4: CTP <=> CDP. Reaction R00570. No gene is listed for this step.

## Polyamine biosynthesis, arginine => agmatine => putrescine => spermidine (module M00133, partly present)
Step 1: L-Arginine <=> Agmatine. L-Arginine <=> Agmatine + CO2 (R00566, EC 4.1.1.19). Catalysed by arginine decarboxylase: LK422_11005, LK422_16735.
Step 2: Agmatine <=> Putrescine. Agmatine + H2O <=> Putrescine + Urea (R01157, EC 3.5.3.11). Catalysed by agmatinase: speB (LK422_10995).
Step 3: New starting compound: S-Adenosyl-L-methionine <=> S-Adenosylmethioninamine. Reaction R00178. No gene is listed for this step.
Step 4: S-Adenosylmethioninamine + Putrescine <=> Spermidine. S-Adenosylmethioninamine + Putrescine <=> 5'-Methylthioadenosine + Spermidine (R01920, EC 2.5.1.16). Catalysed by spermidine synthase: speE (LK422_11000).

## Isoleucine biosynthesis, pyruvate => 2-oxobutanoate (module M00535, partly present)
Step 1: Pyruvate <=> (R)-2-Methylmalate. Reaction R07399. No gene is listed for this step.
Step 2: (R)-2-Methylmalate <=> 2-Methylmaleate. (R)-2-Methylmalate <=> 2-Methylmaleate + H2O (R03896, EC 4.2.1.35). Catalysed by 3-isopropylmalate/(R)-2-methylmalate dehydratase large subunit: LK422_10015, LK422_10025; 3-isopropylmalate/(R)-2-methylmalate dehydratase small subunit: LK422_10020, leuD.
Step 3: 2-Methylmaleate <=> D-erythro-3-Methylmalate. 2-Methylmaleate + H2O <=> D-erythro-3-Methylmalate (R03898, EC 4.2.1.35). Catalysed by 3-isopropylmalate/(R)-2-methylmalate dehydratase large subunit: LK422_10015, LK422_10025; 3-isopropylmalate/(R)-2-methylmalate dehydratase small subunit: LK422_10020, leuD.
Step 4: D-erythro-3-Methylmalate <=> 2-Oxobutanoate. 2-Oxobutanoate + CO2 + NADH + H+ <=> D-erythro-3-Methylmalate + NAD+ (R00994, EC 1.1.1.85). Catalysed by 3-isopropylmalate dehydrogenase: leuB.

## Cysteine biosynthesis, methionine => cysteine (module M00609, partly present)
Step 1: L-Methionine <=> S-Adenosyl-L-methionine. Orthophosphate + Diphosphate + S-Adenosyl-L-methionine <=> ATP + L-Methionine + H2O (R00177, EC 2.5.1.6). Catalysed by S-adenosylmethionine synthetase: metK (LK422_08090), metK (LK422_10710), metK (LK422_16705).
Step 2: S-Adenosyl-L-methionine <=> S-Adenosyl-L-homocysteine. Reaction R10404. No gene is listed for this step.
Step 3: S-Adenosyl-L-homocysteine <=> S-Ribosyl-L-homocysteine. S-Adenosyl-L-homocysteine + H2O <=> S-Ribosyl-L-homocysteine + Adenine (R00194, EC 3.2.2.9). Catalysed by adenosylhomocysteine nucleosidase: LK422_02385.
Step 4: S-Ribosyl-L-homocysteine <=> L-Homocysteine. S-Ribosyl-L-homocysteine <=> (S)-4,5-Dihydroxypentane-2,3-dione + L-Homocysteine (R01291, EC 4.4.1.21). Catalysed by S-ribosylhomocysteine lyase: LK422_09305.
Step 5: L-Homocysteine <=> L-Cystathionine. Reaction R10305. No gene is listed for this step.
Step 6: L-Cystathionine <=> L-Cysteine. Reaction R01001. No gene is listed for this step.

## Glycogen degradation, glycogen => glucose-6P (module M00855, partly present)
Step 1: Starch <=> D-Glucose 1-phosphate. Starch + Orthophosphate <=> Amylose + D-Glucose 1-phosphate (R02111, EC 2.4.1.1). Catalysed by glycogen phosphorylase: glgP (LK422_03820), LK422_15745; 4-alpha-glucanotransferase: malQ (LK422_11795), malQ (LK422_17475).
Step 2: D-Glucose 1-phosphate <=> D-Glucose 6-phosphate (R08639, EC 5.4.2.2). Catalysed by phosphoglucomutase: LK422_12080.

## Guanine ribonucleotide degradation, GMP => Urate (module M00959, partly present)
Step 1: GMP <=> Guanosine. GMP + H2O <=> Guanosine + Orthophosphate (R01227, EC 3.1.3.5). Catalysed by 5'-nucleotidase: LK422_12370.
Step 2: Guanosine <=> Guanine. Guanosine + Orthophosphate <=> Guanine + alpha-D-Ribose 1-phosphate (R02147, EC 2.4.2.1). Catalysed by purine-nucleoside phosphorylase: LK422_16005.
Step 3: Guanine <=> Xanthine. Reaction R01676. No gene is listed for this step.
Step 4: Xanthine <=> Urate. Reaction R02103 or R02107. No gene is listed for this step.

## GDP-DDmanHep biosynthesis, sedoheptulose-7P => GDP-DDmanHep (module M01028, partly present)
Step 1: Sedoheptulose 7-phosphate <=> D-glycero-alpha-D-manno-Heptose 7-phosphate (R09769, EC 5.3.1.28). Catalysed by D-sedoheptulose 7-phosphate isomerase: LK422_09245.
Step 2: D-glycero-alpha-D-manno-Heptose 7-phosphate <=> D-glycero-alpha-D-manno-Heptose 1,7-bisphosphate. D-glycero-alpha-D-manno-Heptose 7-phosphate + ATP <=> D-glycero-alpha-D-manno-Heptose 1,7-bisphosphate + ADP (R09770, EC 2.7.1.168). Catalysed by D-glycero-alpha-D-manno-heptose-7-phosphate kinase: LK422_09255.
Step 3: D-glycero-alpha-D-manno-Heptose 1,7-bisphosphate <=> D-glycero-alpha-D-manno-Heptose 1-phosphate. Reaction R09771. No gene is listed for this step.
Step 4: D-glycero-alpha-D-manno-Heptose 1-phosphate <=> GDP-D-glycero-alpha-D-manno-heptose. Reaction R09772. No gene is listed for this step.

## CDP-Abe biosynthesis, Glc-1P => CDP-Abe (module M01030, partly present)
Step 1: D-Glucose 1-phosphate <=> CDP-glucose. CTP + D-Glucose 1-phosphate <=> Diphosphate + CDP-glucose (R00956, EC 2.7.7.33). Catalysed by glucose-1-phosphate cytidylyltransferase: rfbF (LK422_03510).
Step 2: CDP-glucose <=> CDP-4-dehydro-6-deoxy-D-glucose. CDP-glucose <=> CDP-4-dehydro-6-deoxy-D-glucose + H2O (R02426, EC 4.2.1.45). Catalysed by CDP-glucose 4,6-dehydratase: rfbG (LK422_03515).
Step 3: CDP-4-dehydro-6-deoxy-D-glucose <=> CDP-4-dehydro-3,6-dideoxy-D-glucose. Reaction R03391 or R03392. No gene is listed for this step.
Step 4: CDP-4-dehydro-3,6-dideoxy-D-glucose <=> CDP-abequose. Reaction R08711. No gene is listed for this step.

## Further reactions
Acetaldehyde <=> Acetyl-CoA. Acetaldehyde + CoA + NAD+ <=> Acetyl-CoA + NADH + H+ (R00228, EC 1.2.1.10). Catalysed by acetaldehyde dehydrogenase / alcohol dehydrogenase: adhE (LK422_15060).
Propanal <=> Propanoyl-CoA. Propanal + NAD+ + CoA <=> Propanoyl-CoA + NADH + H+ (R09097, EC 1.2.1.87). Catalysed by propionaldehyde dehydrogenase: LK422_13470.
Acetyl-CoA <=> Pyruvate. 2 Reduced ferredoxin + Acetyl-CoA + CO2 + 2 H+ <=> 2 Oxidized ferredoxin + Pyruvate + CoA (R01196, EC 1.2.7.1). Catalysed by pyruvate-ferredoxin/flavodoxin oxidoreductase: nifJ (LK422_09425).
Acetyl-CoA <=> Pyruvate. Pyruvate + CoA + Oxidized flavodoxin <=> Acetyl-CoA + CO2 + Reduced flavodoxin (R10866, EC 1.2.8.1). Catalysed by pyruvate-ferredoxin/flavodoxin oxidoreductase: nifJ.
2-Oxoglutarate <=> L-Glutamate. L-Glutamate + NADP+ + H2O <=> 2-Oxoglutarate + Ammonia + NADPH + H+ (R00248, EC 1.4.1.13, 1.4.1.4). Catalysed by glutamate dehydrogenase (NADP+): gdhA (LK422_11255); glutamate synthase (NADPH) small chain: LK422_05145, gltA (LK422_09075).
D-Erythrose 4-phosphate + Glycerone phosphate <=> Sedoheptulose 1,7-bisphosphate. Sedoheptulose 1,7-bisphosphate <=> Glycerone phosphate + D-Erythrose 4-phosphate (R01829, EC 4.1.2.13). Catalysed by fructose-bisphosphate aldolase, class II: LK422_04465, LK422_11315, fba.
5'-Methylthioadenosine <=> 5-Methylthio-D-ribose. 5'-Methylthioadenosine + H2O <=> Adenine + 5-Methylthio-D-ribose (R01401, EC 3.2.2.9). Catalysed by adenosylhomocysteine nucleosidase: LK422_02385.
trans-Anhydromevalonate 5-phosphate <=> Isopentenyl phosphate. trans-Anhydromevalonate 5-phosphate <=> Isopentenyl phosphate + CO2 (R12895, EC 4.1.1.126). Catalysed by flavin prenyltransferase: LK422_11065.
D-Glycerate <=> 2-Phospho-D-glycerate. D-Glycerate + ATP <=> 2-Phospho-D-glycerate + ADP (R08572, EC 2.7.1.165). Catalysed by glycerate 2-kinase: LK422_01965.
2-Phosphoglycolate <=> Glycolate. 2-Phosphoglycolate + H2O <=> Glycolate + Orthophosphate (R01334, EC 3.1.3.18). Catalysed by phosphoglycolate phosphatase: LK422_05655, LK422_10055, LK422_10120, LK422_12545.
Uridine <=> alpha-D-Ribose 1-phosphate. Uridine + Orthophosphate <=> Uracil + alpha-D-Ribose 1-phosphate (R01876, EC 2.4.2.3). Catalysed by uridine phosphorylase: udp (LK422_11855).
D-Ribulose 1-phosphate <=> Glycerone phosphate. D-Ribulose 1-phosphate <=> Glycerone phosphate + Glycolaldehyde (R12696, EC 4.1.2.17). Catalysed by L-fuculose-phosphate aldolase: LK422_13475.
4-Hydroxy-3-polyprenylbenzoate <=> 2-Polyprenylphenol. 2-Polyprenylphenol + CO2 <=> 4-Hydroxy-3-polyprenylbenzoate (R04985, EC 4.1.1.98). Catalysed by flavin prenyltransferase: LK422_11065.
UDP-glucose <=> UDP-glucuronate. UDP-glucose + H2O + 2 NAD+ <=> UDP-glucuronate + 2 NADH + 2 H+ (R00286, EC 1.1.1.22). Catalysed by UDPglucose 6-dehydrogenase: LK422_04895.
D-Glucuronate <=> L-Gulonate. L-Gulonate + NADP+ <=> D-Glucuronate + NADPH + H+ (R01481, EC 1.1.1.2). Catalysed by alcohol dehydrogenase (NADP+): LK422_03675.
Xylitol <=> D-Xylulose. Xylitol + NAD+ <=> D-Xylulose + NADH + H+ (R01896, EC 1.1.1.14). Catalysed by L-iditol 2-dehydrogenase: LK422_03665, LK422_13465, LK422_14120, LK422_14810.
D-Xylulose <=> D-Xylulose 5-phosphate. ATP + D-Xylulose <=> ADP + D-Xylulose 5-phosphate (R01639, EC 2.7.1.17). Catalysed by xylulokinase: xylB (LK422_02845), xylB (LK422_03660).
Oxaloacetate + Propanoyl-CoA <=> 2-Methylcitrate. 2-Methylcitrate + CoA <=> Propanoyl-CoA + Oxaloacetate + H2O (R00931, EC 2.3.3.5). Catalysed by 2-methylcitrate synthase: LK422_07215, LK422_11245.
L-Leucine <=> 4-Methyl-2-oxopentanoate. L-Leucine + 2-Oxoglutarate <=> 4-Methyl-2-oxopentanoate + L-Glutamate (R01090, EC 2.6.1.42). Catalysed by branched-chain amino acid aminotransferase: LK422_11770.
Oxaloacetate <=> L-Aspartate. L-Aspartate + 2-Oxoglutarate <=> Oxaloacetate + L-Glutamate (R00355, EC 2.6.1.1). Catalysed by aspartate aminotransferase: LK422_15065.
Pyruvate <=> L-Alanine. L-Alanine + 2-Oxoglutarate <=> Pyruvate + L-Glutamate (R00258, EC 2.6.1.2). Catalysed by alanine-synthesizing transaminase: LK422_11250.
Coenzyme M 7-mercaptoheptanoylthreonine-phosphate heterodisulfide <=> Coenzyme B + Coenzyme M. Coenzyme B + Coenzyme M + 2 Oxidized ferredoxin <=> Coenzyme M 7-mercaptoheptanoylthreonine-phosphate heterodisulfide + 2 Reduced ferredoxin + 2 H+ (R11931, EC 1.8.7.3). Catalysed by heterodisulfide reductase subunit A2: LK422_09995; heterodisulfide reductase subunit B2: LK422_10005; heterodisulfide reductase subunit C2: LK422_10000.
Coenzyme M 7-mercaptoheptanoylthreonine-phosphate heterodisulfide <=> Coenzyme B + Coenzyme M. Coenzyme B + Coenzyme M + 2 Coenzyme F420 + 2 Reduced ferredoxin + 2 H+ <=> Coenzyme M 7-mercaptoheptanoylthreonine-phosphate heterodisulfide + 2 Reduced coenzyme F420 + 2 Oxidized ferredoxin (R11928, EC 1.8.98.4). Catalysed by heterodisulfide reductase subunit A2: LK422_09995; heterodisulfide reductase subunit B2: LK422_10005; heterodisulfide reductase subunit C2: LK422_10000.
Coenzyme M 7-mercaptoheptanoylthreonine-phosphate heterodisulfide <=> Coenzyme B + Coenzyme M. Coenzyme B + Coenzyme M + 2 Reduced ferredoxin + 2 H+ <=> Coenzyme M 7-mercaptoheptanoylthreonine-phosphate heterodisulfide + 2 Oxidized ferredoxin + 2 Hydrogen (R11943, EC 1.8.98.5). Catalysed by heterodisulfide reductase subunit A2: LK422_09995; heterodisulfide reductase subunit B2: LK422_10005; heterodisulfide reductase subunit C2: LK422_10000; F420-non-reducing hydrogenase iron-sulfur subunit: LK422_09990.
Coenzyme M 7-mercaptoheptanoylthreonine-phosphate heterodisulfide <=> Coenzyme B + Coenzyme M. Coenzyme B + Coenzyme M + 2 Reduced ferredoxin + 2 CO2 + 2 H+ <=> Coenzyme M 7-mercaptoheptanoylthreonine-phosphate heterodisulfide + 2 Oxidized ferredoxin + 2 Formate (R11944, EC 1.8.98.6). Catalysed by formate dehydrogenase (coenzyme F420) beta subunit: LK422_09985; heterodisulfide reductase subunit A2: LK422_09995; heterodisulfide reductase subunit B2: LK422_10005; heterodisulfide reductase subunit C2: LK422_10000; F420-non-reducing hydrogenase iron-sulfur subunit: LK422_09990.
Anthraniloyl-CoA <=> 2-Methylquinolin-4-ol. Anthraniloyl-CoA + 2 Malonyl-CoA <=> 2-Methylquinolin-4-ol + 3 CO2 + 3 CoA (R12049, EC 2.3.1.-). Catalysed by acyl carrier protein: LK422_06570, acpP (LK422_11215).
Indoleglycerol phosphate <=> Indole. Indoleglycerol phosphate <=> Indole + D-Glyceraldehyde 3-phosphate (R02340, EC 4.2.1.20). Catalysed by tryptophan synthase alpha chain: trpA; tryptophan synthase beta chain: trpB.
Nitrogen <=> Ammonia. 16 ATP + Nitrogen + 8 Reduced ferredoxin + 8 H+ + 16 H2O <=> 16 Orthophosphate + 16 ADP + 8 Oxidized ferredoxin + 2 Ammonia + Hydrogen (R05185, EC 1.18.6.1). Catalysed by nitrogenase iron protein NifH: LK422_13610, LK422_13650.
L-2-Amino-6-oxoheptanedioate <=> meso-2,6-Diaminoheptanedioate. meso-2,6-Diaminoheptanedioate + NADP+ + H2O <=> L-2-Amino-6-oxoheptanedioate + Ammonia + NADPH + H+ (R02755, EC 1.4.1.16). Catalysed by diaminopimelate dehydrogenase: LK422_13510.
Acetyl-CoA <=> 5-Methyl-5,6,7,8-tetrahydromethanopterin. Acetyl-CoA + 5,6,7,8-Tetrahydromethanopterin <=> CoA + 5-Methyl-5,6,7,8-tetrahydromethanopterin + CO (R09096). Catalysed by acetyl-CoA decarbonylase/synthase, CODH/ACS complex subunit delta: LK422_06260; acetyl-CoA decarbonylase/synthase, CODH/ACS complex subunit gamma: LK422_06265.
2-Oxo-3-hydroxy-4-phosphobutanoate <=> O-Phospho-4-hydroxy-L-threonine. O-Phospho-4-hydroxy-L-threonine + 2-Oxoglutarate <=> 2-Oxo-3-hydroxy-4-phosphobutanoate + L-Glutamate (R05085, EC 2.6.1.52). Catalysed by phosphoserine aminotransferase: serC.
Thiamin monophosphate <=> Thiamine. Thiamin monophosphate + H2O <=> Thiamine + Orthophosphate (R02135, EC 3.1.3.100). Catalysed by ribosome biogenesis GTPase / thiamine phosphate phosphatase: rsgA (LK422_14400).
Thiamine <=> Thiamin diphosphate. ATP + Thiamine <=> AMP + Thiamin diphosphate (R00619, EC 2.7.6.2). Catalysed by thiamine pyrophosphokinase: LK422_14390.
2-trans,6-trans-Farnesal <=> Farnesoic acid. 2-trans,6-trans-Farnesal + NAD+ + H2O <=> Farnesoic acid + NADH + H+ (R08146, EC 1.2.1.3). Catalysed by aldehyde dehydrogenase (NAD+): LK422_03805.
Dethiobiotin <=> Biotin. Dethiobiotin + Sulfur donor + 2 S-Adenosyl-L-methionine + 2 e- + 2 H+ <=> Biotin + 2 L-Methionine + 2 5'-Deoxyadenosine (R01078, EC 2.8.1.6). Catalysed by biotin synthase: hydE (LK422_02660), bioB (LK422_04020).
Starch <=> Maltodextrin. Starch + n H2O <=> (n+1) Maltodextrin (R11261, EC 3.2.1.68). Catalysed by isoamylase: LK422_11300.
L-Threonine <=> 2-Oxobutanoate. L-Threonine <=> 2-Oxobutanoate + Ammonia (R00996, EC 4.3.1.19). Catalysed by threonine dehydratase: ilvA (LK422_06590).
(Gal)1 (GlcNAc)2 (S)1 <=> (Gal)1 (GlcNAc)1 (S)1. G13074 + H2O <=> G01391 + N-Acetyl-D-glucosamine (R07809, EC 3.2.1.52). Catalysed by hexosaminidase: LK422_08435.
(Gal)1 (GlcNAc)2 (S)2 <=> (Gal)1 (GlcNAc)1 (S)1. G13073 + H2O <=> G01391 + N-Acetyl-D-glucosamine 6-sulfate (R07810, EC 3.2.1.52). Catalysed by hexosaminidase: LK422_08435.
7,8-Dihydroneopterin 3'-triphosphate <=> 6-Pyruvoyltetrahydropterin. 7,8-Dihydroneopterin 3'-triphosphate <=> 6-Pyruvoyltetrahydropterin + Triphosphate (R04286, EC 4.2.3.12). Catalysed by 6-pyruvoyltetrahydropterin/6-carboxytetrahydropterin synthase: queD.
dUTP <=> dUMP. dUTP + H2O <=> dUMP + Diphosphate (R02100, EC 3.6.1.23). Catalysed by dUTP diphosphatase: LK422_05415.
dUMP <=> dTMP. dUMP + 5,10-Methylenetetrahydrofolate <=> Dihydrofolate + dTMP (R02101, EC 2.1.1.45). Catalysed by thymidylate synthase: thyA (LK422_11780).
Ammonia <=> L-Glutamine. ATP + L-Glutamate + Ammonia <=> ADP + Orthophosphate + L-Glutamine (R00253, EC 6.3.1.2). Catalysed by glutamine synthetase: LK422_05120, glnA (LK422_05150), LK422_12795.
(2R)-3-Sulfolactate <=> 3-Sulfopyruvate. (2R)-3-Sulfolactate + NAD+ <=> 3-Sulfopyruvate + NADH + H+ (R07136, EC 1.1.1.337). Catalysed by L-2-hydroxycarboxylate dehydrogenase (NAD+): LK422_14620.
D-Fructuronate <=> D-Mannonate. D-Mannonate + NAD+ <=> D-Fructuronate + NADH + H+ (R02454, EC 1.1.1.57). Catalysed by fructuronate reductase: LK422_14710.
Sedoheptulose 7-phosphate <=> D-glycero-beta-D-manno-Heptose 7-phosphate (R05645, EC 5.3.1.28). Catalysed by D-sedoheptulose 7-phosphate isomerase: LK422_09245.
3-Oxopropanoate <=> Acetyl-CoA. 3-Oxopropanoate + CoA + NAD+ <=> Acetyl-CoA + CO2 + NADH + H+ (R00705, EC 1.2.1.18, 1.2.1.27). Catalysed by malonate-semialdehyde dehydrogenase (acetylating) / methylmalonate-semialdehyde dehydrogenase: LK422_15895.
3-Oxopropanoate <=> Acetyl-CoA. 3-Oxopropanoate + CoA + NADP+ <=> Acetyl-CoA + CO2 + NADPH + H+ (R00706, EC 1.2.1.18). Catalysed by malonate-semialdehyde dehydrogenase (acetylating) / methylmalonate-semialdehyde dehydrogenase: LK422_15895.
L-Ribulose 5-phosphate <=> D-Xylulose 5-phosphate (R05850, EC 5.1.3.4). Catalysed by L-ribulose-5-phosphate 4-epimerase: araD (LK422_17145).
